Tryptophan metabolism in Helicobacter pylori A45
Subsystem of AGORA2 Helicobacter pylori A45, a genome-scale metabolic model of Helicobacter pylori A45, version 2.01. It holds 12 reactions and 16 genes.
Reactions are grouped by the subsystem they have in other AGORA2 strains.

- 2 Acetyl-CoA <=> Acetoacetyl-CoA + Coenzyme A in the cytoplasm. Acetyl Coenzyme A C-Acetyltransferase (EC 2.3.1.9), encoded by C528_RS09805 or WP_001916520.1 or C528_RS09805. Rhea 21039; KEGG R00238; MetaNetX MNXR95194.
- chorismate + L-glutamine => anthranilate + L-glutamate + proton + Pyruvate in the cytoplasm. anthranilate synthase (EC 4.1.3.27), encoded by 1231719.3.1016_2.peg or 1231719.3.1017_1.peg. MetaNetX MNXR32743.
- anthranilate + 5-Phospho-alpha-D-ribose 1-diphosphate => Diphosphate + N-(5-Phospho-D-ribosyl)anthranilate in the cytoplasm. anthranilate phosphoribosyltransferase (EC 2.4.2.18), encoded by 1231719.3.1015_5.peg. MetaNetX MNXR68365.
- N-(5-Phospho-D-ribosyl)anthranilate <=> 1-(2-Carboxyphenylamino)-1-deoxy-D-ribulose 5-phosphate in the cytoplasm. phosphoribosylanthranilate isomerase (EC 5.3.1.24), encoded by 1231719.3.1014_9_6.peg. MetaNetX MNXR4422.
- 1-(2-Carboxyphenylamino)-1-deoxy-D-ribulose 5-phosphate + proton => C-(3-Indolyl)-glycerol 3-phosphate + Carbon dioxide + Water in the cytoplasm. indole-3-glycerol-phosphate synthase (EC 4.1.1.48), encoded by 1231719.3.1014_9_6.peg. MetaNetX MNXR3091.
- C-(3-Indolyl)-glycerol 3-phosphate + L-serine => Glyceraldehyde 3-phosphate + Water + L-tryptophan in the cytoplasm. tryptophan synthase (indoleglycerol phosphate) (EC 4.2.1.20), encoded by 1231719.3.1012_10.peg or 1231719.3.1013_11.peg. MetaNetX MNXR7565.
- C-(3-Indolyl)-glycerol 3-phosphate <=> Glyceraldehyde 3-phosphate + Indole in the cytoplasm. (1S,2R)-1-C-(indol-3-yl)glycerol 3-phosphate (EC 4.2.1.20), encoded by (C528_RS13735 and C528_RS13740) or C528_RS11145. MetaNetX MNXR9546.
- Indole + L-serine => Water + L-tryptophan in the cytoplasm. tryptophan synthase (indole) (EC 4.2.1.122, 4.2.1.20), encoded by (C528_RS13735 and C528_RS13740) or C528_RS11145.
- chorismate + Ammonium => anthranilate + Water + proton + Pyruvate in the cytoplasm. anthranilate synthase 2 (EC 4.1.3.27), encoded by C528_RS13760 and C528_RS13755. MetaNetX MNXR81688.
- 5-(beta-Formylethyl)-4,6-dihydroxypicolinate + Water + Nicotinamide adenine dinucleotide phosphate <=> 5-(beta-Carboxyethyl)-4,6-dihydroxypicolinate + 2 proton + Nicotinamide adenine dinucleotide phosphate - reduced in the cytoplasm. 5-(2-Formylethyl)-4,6-dihydroxypicolinate: NADP+ Oxidoreductase, encoded by WP_001917381.1 or C528_RS15025.
- 5-(beta-Formylethyl)-4,6-dihydroxypicolinate + Water + Nicotinamide adenine dinucleotide <=> 5-(beta-Carboxyethyl)-4,6-dihydroxypicolinate + 2 proton + Nicotinamide adenine dinucleotide - reduced in the cytoplasm. 5-(2-Formylethyl)-4,6-dihydroxypicolinate: NAD+ Oxidoreductase, encoded by WP_001917381.1 or C528_RS15025.
- 2 3-hydroxyanthranilate + 4 O2 => Cinnavalininate + 2 Hydrogen peroxide + 4 proton + 2 superoxide in the cytoplasm. Catalase (EC 1.11.1.6), encoded by C528_RS15895. KEGG R02670.

Genes: C528_RS09805, WP_001916520.1, 1231719.3.1015_5.peg, 1231719.3.1016_2.peg, 1231719.3.1017_1.peg, C528_RS13760, C528_RS13755, WP_001917381.1, C528_RS15025, C528_RS15895, 1231719.3.1014_9_6.peg, 1231719.3.1012_10.peg, 1231719.3.1013_11.peg, C528_RS13735, C528_RS13740, C528_RS11145